Path2Models BMID000000141010: Fatty acid degradation
Organism: Chlamydophila pneumoniae J138
1 reaction and 1 gene.
The model assigns no subsystems; reactions are grouped by the KEGG pathway of their KEGG reaction, so a group may be only a fragment of its pathway. Arrows are two-way because the pipeline did not curate directions.

1. Long-chain-fatty-acid:[acyl-carrier-protein] ligase (AMP-forming) (MNXR59248_i), EC 6.2.1.20
   ATP + oleate + holo-[acyl-carrier protein] <-> diphosphate(3-) + AMP + acyl-[acyl-carrier protein]  (intracellular)
   Genes: MetaCyc_GH8N_955_MONOMER